Cardiolipin Biosynthesis CL(i-13:0/a-25:0/i-18:0/i-16:0)[rac] (PW582808)

Organism: Bos taurus
Category: Metabolic
Propagated by homology from PW378616

Summary:
Cardiolipin (CL) is an important component of the inner mitochondrial membrane where it constitutes about 20% of the total lipid composition. It is essential for the optimal function of numerous enzymes that are involved in mitochondrial energy metabolism (Wikipedia). Cardiolipin biosynthesis occurs mainly in the mitochondria, but there also exists an alternative synthesis route for CDP-diacylglycerol that takes place in the endoplasmic reticulum. This second route may supplement this pathway. All membrane-localized enzymes are coloured dark green in the image. First, dihydroxyacetone phosphate (or glycerone phosphate) from glycolysis is used by the cytosolic enzyme glycerol-3-phosphate dehydrogenase [NAD(+)] to synthesize sn-glycerol 3-phosphate. Second, the mitochondrial outer membrane enzyme glycerol-3-phosphate acyltransferase esterifies an acyl-group to the sn-1 position of sn-glycerol 3-phosphate to form 1-acyl-sn-glycerol 3-phosphate (lysophosphatidic acid or LPA). Third, the enzyme 1-acyl-sn-glycerol-3-phosphate acyltransferase converts LPA into phosphatidic acid (PA or 1,2-diacyl-sn-glycerol 3-phosphate) by esterifying an acyl-group to the sn-2 position of the glycerol backbone. PA is then transferred to the inner mitochondrial membrane to continue cardiolipin synthesis. Fourth, magnesium-dependent phosphatidate cytidylyltransferase catalyzes the conversion of PA into CDP-diacylglycerol. Fifth, CDP-diacylglycerol--glycerol-3-phosphate 3-phosphatidyltransferase synthesizes phosphatidylglycerophosphate (PGP). Sixth, phosphatidylglycerophosphatase and protein-tyrosine phosphatase dephosphorylates PGP to form phosphatidylglycerol (PG). Last, cardiolipin synthase catalyzes the synthesis of cardiolipin by transferring a phosphatidyl group from a second CDP-diacylglycerol to PG. It requires a divalent metal cation cofactor.

Reactions among these elements:
1. Dihydroxyacetone phosphate + NADH => Glycerol 3-phosphate + NAD; enzyme: Glycerol-3-phosphate dehydrogenase [NAD(+)], cytoplasmic (GPD1)
2. Isotridecanoyl-CoA + Glycerol 3-phosphate => Coenzyme A + LysoPA(i-13:0/0:0); enzyme: Glycerol-3-phosphate acyltransferase
3. LysoPA(i-13:0/0:0) + Anteisopentacosanoyl-CoA => PA(i-13:0/a-25:0) + Coenzyme A; enzyme: 1-Acyl-sn-glycerol-3-phosphate acyltransferase epsilon
4. Cytidine triphosphate + PA(i-13:0/a-25:0) => Pyrophosphate + CDP-DG(i-13:0/a-25:0); enzyme: Phosphatidate cytidylyltransferase 2
5. CDP-DG(i-13:0/a-25:0) + Glycerol 3-phosphate => PGP(i-13:0/a-25:0) + Cytidine monophosphate; enzyme: CDP-diacylglycerol--glycerol-3-phosphate 3-phosphatidyltransferase, mitochondrial

Proteins:
Glycerol-3-phosphate dehydrogenase [NAD(+)], cytoplasmic (GPD1, Q5EA88); Glycerol-3-phosphate dehydrogenase [NAD(+)], cytoplasmic (GPD1, Q2HJE6); Phosphatidate cytidylyltransferase 2 (CDS2, A0JNC1); CDP-diacylglycerol--glycerol-3-phosphate 3-phosphatidyltransferase, mitochondrial (PGS1, Q2KJ28); Glycerol-3-phosphate acyltransferase; 1-Acyl-sn-glycerol-3-phosphate acyltransferase epsilon; Phosphatidylglycerophosphatase and protein-tyrosine phosphatase 1; Cardiolipin synthase

Genes in the diagram:
GPAM, AGPAT4, PTPMT1, CRLS1

Metabolites:
Anteisopentacosanoyl-CoA; CDP-DG(i-13:0/a-25:0); CDP-DG(i-18:0/i-16:0); Coenzyme A; Cytidine monophosphate; Cytidine triphosphate; Dihydroxyacetone phosphate; Glycerol 3-phosphate; Hydrogen Ion; Isotridecanoyl-CoA; LysoPA(i-13:0/0:0); NAD; NADH; PA(i-13:0/a-25:0); PG(16:0/16:0); PGP(i-13:0/a-25:0); Phosphate; Pyrophosphate; Water